AGORA2 Cutibacterium acnes 6609: Glutamate metabolism
Organism: Cutibacterium acnes 6609
8 reactions and 13 genes.

1. glutamate racemase, EC 5.1.1.3
   D-Glutamate <=> L-glutamate  (cytosol)
   Genes: 1031709.3.1769.peg

2. ATP:L-glutamate 1-phosphotransferase
   ATP + L-glutamate + H+ <=> ADP + L-Glutamyl 1-phosphate  (cytosol)
   Genes: WP_002518307.1 or TIB1ST10_RS04165 or WP_002515073.1

3. Glutamine Synthetase, EC 6.3.1.2
   ATP + L-glutamate + Ammonium => ADP + L-glutamine + H+ + phosphate  (cytosol)
   Genes: 1031709.3.712_18.peg or 1031709.3.720_18.peg

4. L-Glutamate:NADP+ oxidoreductase (transaminating), EC 1.4.1.13
   2 L-glutamate + NADP+ <=> 2-Oxoglutarate + L-glutamine + H+ + NADPH  (cytosol)
   Genes: TIB1ST10_RS05725 and TIB1ST10_RS05730

5. glutamate synthase (NADH2), EC 1.4.1.13
   2-Oxoglutarate + L-glutamine + H+ + NADH => 2 L-glutamate + NAD+  (cytosol)
   Genes: 1031709.3.1201_1.peg or 1031709.3.1202_2.peg or 1031709.3.174_2.peg

6. glutamate dehydrogenase (NAD), EC 1.4.1.4
   L-glutamate + H2O + NAD+ => 2-Oxoglutarate + H+ + NADH + Ammonium  (cytosol)
   Genes: 1031709.3.1406_7.peg

7. 1-pyrroline-5-carboxylate dehydrogenase, EC 1.5.1.12
   1-Pyrroline-5-carboxylate + 2 H2O + NAD+ => L-glutamate + H+ + NADH  (cytosol)
   Genes: TIB1ST10_RS03190

8. 1-pyrroline-5-carboxylate dehydrogenase, EC 1.5.1.12
   L-Glutamate 5-semialdehyde + H2O + NAD+ => L-glutamate + 2 H+ + NADH  (cytosol)
   Genes: TIB1ST10_RS03190

Genes: WP_002518307.1, TIB1ST10_RS04165, WP_002515073.1, 1031709.3.712_18.peg, 1031709.3.720_18.peg, 1031709.3.1406_7.peg, TIB1ST10_RS05725, TIB1ST10_RS05730, 1031709.3.1769.peg, 1031709.3.1201_1.peg, 1031709.3.1202_2.peg, 1031709.3.174_2.peg, TIB1ST10_RS03190